biotin biosynthesis from 8-amino-7-oxononanoate II in an organism or community that the file does not name
Subsystem of CFT073 (PaulineGHG/aucomana), a genome-scale metabolic model of an organism or community that the file does not name. It holds 3 reactions and 3 genes.

1. Putative dethiobiotin synthetase (DETHIOBIOTIN-SYN-RXN)
   (7R,8S)-diaminononanoate + CO2 + ATP → dethiobiotin + phosphate + ADP + 3 H+  (cytosol)
   Genes: (c1984) or (c0858)

2. Biotin synthase (RXN-17472)
   S-adenosyl-L-methionine + a sulfurated + dethiobiotin + 2 a reduced [2Fe-2S] ferredoxin + H+ → an unsulfurated + 4,5-secobiotin + 5'-deoxyadenosine + L-methionine + 2 an oxidized [2Fe-2S] ferredoxin  (cytosol)
   Genes: c0855

3. Biotin synthase (RXN-17473)
   S-adenosyl-L-methionine + 4,5-secobiotin → biotin + 5'-deoxyadenosine + L-methionine + H+  (cytosol)
   Genes: c0855